AGORA2 Clostridium difficile NAP08: NAD metabolism
Organism: Clostridium difficile NAP08
15 reactions and 12 genes.

1. L-aspartate oxidase, EC 1.4.3.16
   L-aspartate + H2O + O2 => Hydrogen peroxide + Ammonium + Oxaloacetate  (cytosol)
   Genes: 525259.3.peg.968
   MetaNetX MNXR81763

2. L-aspartate oxidase, EC 1.4.3.16
   L-aspartate + O2 => Hydrogen peroxide + H+ + Iminoaspartate  (cytosol)
   Genes: 525259.3.968.peg
   MetaNetX MNXR81767

3. quinolinate synthase, EC 4.1.99.-
   Dihydroxyacetone phosphate + Iminoaspartate => 2 H2O + phosphate + quinolinate(2-)  (cytosol)
   Genes: 525259.3.967.peg
   MetaNetX MNXR84092

4. Nicotinate-Nucleotide Diphosphorylase (Carboxylating), EC 2.4.2.19
   2 H+ + 5-Phospho-alpha-D-ribose 1-diphosphate + quinolinate(2-) => CO2 + Nicotinate D-ribonucleotide + Diphosphate  (cytosol)
   Genes: 525259.3.969.peg
   Rhea 12736; KEGG R03348; MetaNetX MNXR101980

5. Nicotinate-Nucleotide Adenylyltransferase, EC 2.7.7.1, 2.7.7.18
   ATP + H+ + Nicotinate D-ribonucleotide => Deamino-NAD+ + Diphosphate  (cytosol)
   Genes: 525259.3.802.peg
   Rhea 22863; KEGG R03005; MetaNetX MNXR101978

6. NAD synthase (nh3), EC 6.3.1.5, 6.3.5.1
   ATP + Deamino-NAD+ + Ammonium => AMP + H+ + NAD+ + Diphosphate  (cytosol)
   Genes: 525259.3.1828.peg
   Rhea 21191; KEGG R00189; MetaNetX MNXR101897

7. Nicotinate-nucleotide dimethylbenzimidazole phosphoribosyltransferase, EC 2.4.2.21
   5,6-Dimethylbenzimidazole + Nicotinate D-ribonucleotide => N1-(5-Phospho-alpha-D-ribosyl)-5,6-dimethylbenzimidazole + H+ + Nicotinate  (cytosol)
   Genes: 525259.3.peg.3470
   MetaNetX MNXR3837

8. NAPRTase, EC 2.4.2.11
   H+ + Nicotinate + 5-Phospho-alpha-D-ribose 1-diphosphate => Nicotinate D-ribonucleotide + Diphosphate  (cytosol)
   Genes: 525259.3.peg.3570
   MetaNetX MNXR101910

9. Nicotinate D-Ribonucleotide Phosphohydrolase, EC 3.1.3.-, 3.1.3.5
   H2O + Nicotinate D-ribonucleotide => Nicotinate D-ribonucleoside + phosphate  (cytosol)
   Genes: 525259.3.peg.788
   Rhea 30938; KEGG R03346; MetaNetX MNXR102027

10. nucleotide phosphatase, EC 2.4.2.1
   H+ + Nicotinate + alpha-D-Ribose 1-phosphate <=> Nicotinate D-ribonucleoside + phosphate  (cytosol)
   Genes: 525259.3.peg.2606
   MetaNetX MNXR3856

11. L-aspartate oxidase, EC 1.4.3.16
   L-aspartate + FMN => Reduced FMN + H+ + Iminoaspartate  (cytosol)
   Genes: 525259.3.peg.968

12. NAD Kinase, EC 2.7.1.23
   ATP + NAD+ => ADP + H+ + NADP+  (cytosol)
   Genes: 525259.3.peg.2347
   Rhea 18632; KEGG R00104; MetaNetX MNXR101882

13. NAD kinase (dTTP), EC 2.7.1.23
   dTTP + NAD+ => dTDP + H+ + NADP+  (cytosol)
   Genes: 525259.3.peg.2347
   MetaNetX MNXR94325

14. Purine-Nucleoside Phosphorylase, EC 2.4.2.-, 2.4.2.1
   phosphate + N-Ribosylnicotinamide <=> H+ + Nicotinamide + alpha-D-Ribose 1-phosphate  (cytosol)
   Genes: 525259.3.peg.2606
   KEGG R02294; MetaNetX MNXR103048

15. nicotinamidase, EC 3.5.1.19
   H2O + Nicotinamide => Nicotinate + Ammonium  (cytosol)
   Genes: 525259.3.peg.2788
   MetaNetX MNXR83458

Genes: 525259.3.peg.968, 525259.3.968.peg, 525259.3.peg.2347, 525259.3.1828.peg, 525259.3.peg.3570, 525259.3.peg.2788, 525259.3.802.peg, 525259.3.peg.3470, 525259.3.969.peg, 525259.3.peg.2606, 525259.3.peg.788, 525259.3.967.peg